# Biosynthesis of cofactors - Azospirillum oryzae (part 1 of 2)
KEGG pathway aoz01240
Organism: Azospirillum oryzae (Prokaryotes > Bacteria > Alphaproteobacteria > Azospirillum)
Derived from the reference map by orthology, which does not show that the pathway is active here.
Only part of this genome's gene assignments is listed here.
Class: Pathway map

[Heme biosynthesis, plants and bacteria, glutamate => heme (module M00121, complete in this genome)]
Step 1: L-Glutamate => L-Glutamyl-tRNA(Glu). tRNA(Glu) + L-Glutamate + ATP <=> L-Glutamyl-tRNA(Glu) + Diphosphate + AMP (R05578, EC 6.1.1.17). Catalysed by glutamyl-tRNA synthetase: HUE56_13175, HUE56_18170.
Step 2: L-Glutamyl-tRNA(Glu) => (S)-4-Amino-5-oxopentanoate. L-Glutamyl-tRNA(Glu) + NADPH + H+ <=> (S)-4-Amino-5-oxopentanoate + tRNA(Glu) + NADP+ (R04109, EC 1.2.1.70). Catalysed by glutamyl-tRNA reductase: HUE56_10945.
Step 3: (S)-4-Amino-5-oxopentanoate => 5-Aminolevulinate. 5-Aminolevulinate <=> (S)-4-Amino-5-oxopentanoate (R02272, EC 5.4.3.8). Catalysed by glutamate-1-semialdehyde 2,1-aminomutase: HUE56_28270.
Step 4: 5-Aminolevulinate => Porphobilinogen. 2 5-Aminolevulinate <=> Porphobilinogen + 2 H2O (R00036, EC 4.2.1.24). Catalysed by porphobilinogen synthase: hemB (HUE56_17535).
Step 5: Porphobilinogen => Hydroxymethylbilane. 4 Porphobilinogen + H2O <=> Hydroxymethylbilane + 4 Ammonia (R00084, EC 2.5.1.61). Catalysed by hydroxymethylbilane synthase: hemC (HUE56_21780).
Step 6: Hydroxymethylbilane => Uroporphyrinogen III. Hydroxymethylbilane <=> Uroporphyrinogen III + H2O (R03165, EC 4.2.1.75). Catalysed by uroporphyrinogen-III synthase: HUE56_21785, HUE56_22850.
Step 7: Uroporphyrinogen III => Coproporphyrinogen III. Uroporphyrinogen III <=> Coproporphyrinogen III + 4 CO2 (R03197, EC 4.1.1.37). Catalysed by uroporphyrinogen decarboxylase: HUE56_10410.
Step 8: Coproporphyrinogen III => Protoporphyrinogen IX. Coproporphyrinogen III + Oxygen <=> Protoporphyrinogen IX + 2 CO2 + 2 H2O (R03220, EC 1.3.3.3). Catalysed by coproporphyrinogen III oxidase: hemF (HUE56_01860). Alternatively: Coproporphyrinogen III + 2 S-Adenosyl-L-methionine <=> Protoporphyrinogen IX + 2 CO2 + 2 L-Methionine + 2 5'-Deoxyadenosine (R06895, EC 1.3.98.3). Catalysed by oxygen-independent coproporphyrinogen III oxidase: hemN (HUE56_11495).
Step 9: Protoporphyrinogen IX => Protoporphyrin. Reaction R03222 or R09489 or R12605.
Step 10: Protoporphyrin => Heme. Protoporphyrin + Fe2+ <=> Heme + 2 H+ (R00310, EC 4.98.1.1). Catalysed by protoporphyrin/coproporphyrin ferrochelatase: hemH (HUE56_10415).

[Cobalamin biosynthesis, cobyrinate a,c-diamide => cobalamin (module M00122, complete in this genome)]
Step 1: Cob(II)yrinate a,c diamide => Adenosyl cobyrinate a,c diamide. 2 ATP + 2 Cob(II)yrinate a,c diamide + [Reduced NADPH---hemoprotein reductase] <=> 2 Triphosphate + 2 Adenosyl cobyrinate a,c diamide + [Oxidized NADPH---hemoprotein reductase] (R12184, EC 2.5.1.17). Catalysed by cob(I)alamin adenosyltransferase: HUE56_23975; cob(I)alamin adenosyltransferase: cobO (HUE56_18090).
Step 2: Adenosyl cobyrinate a,c diamide => Adenosyl cobyrinate hexaamide. Adenosyl cobyrinate a,c diamide + 4 L-Glutamine + 4 ATP + 4 H2O <=> Adenosyl cobyrinate hexaamide + 4 L-Glutamate + 4 Orthophosphate + 4 ADP (R05225, EC 6.3.5.10). Catalysed by adenosylcobyric acid synthase: HUE56_18085.
Step 3: Adenosyl cobyrinate hexaamide => Adenosyl cobinamide. ATP + Adenosyl cobyrinate hexaamide + (R)-1-Aminopropan-2-ol <=> ADP + Orthophosphate + Adenosyl cobinamide (R07302, EC 6.3.1.10). Catalysed by cobalamin biosynthesis protein CobC: HUE56_17800; adenosylcobinamide-phosphate synthase: HUE56_17805, HUE56_20385.
Step 4: Adenosyl cobinamide => Adenosyl cobinamide phosphate. Adenosyl cobinamide + ATP <=> Adenosyl cobinamide phosphate + ADP (R05221, EC 2.7.1.156). Catalysed by adenosylcobinamide kinase / adenosylcobinamide-phosphate guanylyltransferase: cobU (HUE56_18095). Alternatively: Adenosyl cobinamide + GTP <=> Adenosyl cobinamide phosphate + GDP (R06558, EC 2.7.1.156). Catalysed by adenosylcobinamide kinase / adenosylcobinamide-phosphate guanylyltransferase: cobU.
* Alternative to steps 3-4: Adenosyl cobyrinate hexaamide => Adenosyl cobinamide phosphate. Adenosyl cobyrinate hexaamide + D-1-Aminopropan-2-ol O-phosphate + ATP <=> Adenosyl cobinamide phosphate + ADP + Orthophosphate (R06529, EC 6.3.1.10). Catalysed by cobalamin biosynthesis protein CobC: HUE56_17800; adenosylcobinamide-phosphate synthase: HUE56_17805, HUE56_20385.
Step 5: Adenosyl cobinamide phosphate => Adenosine-GDP-cobinamide. Adenosyl cobinamide phosphate + GTP <=> Adenosine-GDP-cobinamide + Diphosphate (R05222, EC 2.7.7.62). Catalysed by adenosylcobinamide kinase / adenosylcobinamide-phosphate guanylyltransferase: cobU.
Step 6: New starting compound: Dimethylbenzimidazole => N1-(5-Phospho-alpha-D-ribosyl)-5,6-dimethylbenzimidazole. Nicotinate D-ribonucleotide + Dimethylbenzimidazole <=> Nicotinate + N1-(5-Phospho-alpha-D-ribosyl)-5,6-dimethylbenzimidazole + H+ (R04148, EC 2.4.2.21). Catalysed by nicotinate-nucleotide--dimethylbenzimidazole phosphoribosyltransferase: cobT (HUE56_21230).
Step 7: N1-(5-Phospho-alpha-D-ribosyl)-5,6-dimethylbenzimidazole => alpha-Ribazole. N1-(5-Phospho-alpha-D-ribosyl)-5,6-dimethylbenzimidazole + H2O <=> alpha-Ribazole + Orthophosphate (R04594, EC 3.1.3.73). Catalysed by alpha-ribazole phosphatase: HUE56_12575.
Step 8: Adenosine-GDP-cobinamide + alpha-Ribazole => Cobamide coenzyme. Cobamide coenzyme + GMP <=> Adenosine-GDP-cobinamide + alpha-Ribazole (R05223, EC 2.7.8.26). Catalysed by adenosylcobinamide-GDP ribazoletransferase: cobS (HUE56_12580).

[NAD biosynthesis, aspartate => quinolinate => NAD (module M00115, complete in this genome)]
Step 1: L-Aspartate => Iminoaspartate. L-Aspartate + Oxygen <=> Iminoaspartate + Hydrogen peroxide (R00481, EC 1.4.3.16). Catalysed by L-aspartate oxidase: HUE56_05190.
Step 2: Iminoaspartate => Quinolinate. Quinolinate + 2 H2O + Orthophosphate <=> Iminoaspartate + Glycerone phosphate (R04292, EC 2.5.1.72). Catalysed by quinolinate synthase: nadA (HUE56_05185).
Step 3: Quinolinate => Nicotinate D-ribonucleotide. Nicotinate D-ribonucleotide + Diphosphate + CO2 <=> Quinolinate + 5-Phospho-alpha-D-ribose 1-diphosphate (R03348, EC 2.4.2.19). Catalysed by nicotinate-nucleotide pyrophosphorylase (carboxylating): HUE56_05195.
Step 4: Nicotinate D-ribonucleotide => Deamino-NAD+. ATP + Nicotinate D-ribonucleotide <=> Diphosphate + Deamino-NAD+ (R03005, EC 2.7.7.18). Catalysed by nicotinate-nucleotide adenylyltransferase: HUE56_12920.
Step 5: Deamino-NAD+ => NAD+. ATP + Deamino-NAD+ + Ammonia <=> AMP + Diphosphate + NAD+ (R00189, EC 6.3.1.5). Catalysed by NAD+ synthase: HUE56_07940, nadE (HUE56_13155), nadE (HUE56_24690). Alternatively: ATP + Deamino-NAD+ + L-Glutamine + H2O <=> AMP + Diphosphate + NAD+ + L-Glutamate (R00257, EC 6.3.5.1). Catalysed by NAD+ synthase (glutamine-hydrolysing): HUE56_01615.

[Pyrimidine ribonucleotide biosynthesis, UMP => UDP/UTP,CDP/CTP (module M00052, complete in this genome)]
Step 1: UMP <=> UDP. ATP + UMP <=> ADP + UDP (R00158, EC 2.7.4.22). Catalysed by uridylate kinase: HUE56_18260.
Step 2: UDP <=> UTP. ATP + UDP <=> ADP + UTP (R00156, EC 2.7.4.6). Catalysed by nucleoside-diphosphate kinase: ndk (HUE56_15480).
Step 3: UTP => CTP. ATP + UTP + Ammonia <=> ADP + Orthophosphate + CTP (R00571, EC 6.3.4.2). Catalysed by CTP synthase: HUE56_17670. Alternatively: ATP + UTP + L-Glutamine + H2O <=> ADP + Orthophosphate + CTP + L-Glutamate (R00573, EC 6.3.4.2). Catalysed by CTP synthase: HUE56_17670.
Step 4: CTP <=> CDP. ATP + CDP <=> ADP + CTP (R00570, EC 2.7.4.6). Catalysed by nucleoside-diphosphate kinase: ndk.

[Pantothenate biosynthesis, valine/L-aspartate => pantothenate (module M00119, complete in this genome)]
Step 1: L-Valine <=> 3-Methyl-2-oxobutanoic acid. L-Valine + 2-Oxoglutarate <=> 3-Methyl-2-oxobutanoic acid + L-Glutamate (R01214, EC 2.6.1.42). Catalysed by branched-chain amino acid aminotransferase: HUE56_01750, HUE56_11150.
Step 2: 3-Methyl-2-oxobutanoic acid => 2-Dehydropantoate. 5,10-Methylenetetrahydrofolate + 3-Methyl-2-oxobutanoic acid + H2O <=> Tetrahydrofolate + 2-Dehydropantoate (R01226, EC 2.1.2.11). Catalysed by 3-methyl-2-oxobutanoate hydroxymethyltransferase: panB (HUE56_14740).
Step 3: 2-Dehydropantoate => (R)-Pantoate. (R)-Pantoate + NADP+ <=> 2-Dehydropantoate + NADPH + H+ (R02472, EC 1.1.1.169). Catalysed by 2-dehydropantoate 2-reductase: HUE56_27240.
Step 4: New starting compound: L-Aspartate => beta-Alanine. L-Aspartate <=> beta-Alanine + CO2 (R00489, EC 4.1.1.11). Catalysed by aspartate 1-decarboxylase: HUE56_27780.
Step 5: (R)-Pantoate + beta-Alanine => Pantothenate. ATP + (R)-Pantoate + beta-Alanine <=> AMP + Diphosphate + Pantothenate (R02473, EC 6.3.2.1). Catalysed by pantoate--beta-alanine ligase: HUE56_27165.

[Coenzyme A biosynthesis, pantothenate => CoA (module M00120, complete in this genome)]
Step 1: Pantothenate => D-4'-Phosphopantothenate. ATP + Pantothenate <=> ADP + D-4'-Phosphopantothenate (R03018, EC 2.7.1.33). Catalysed by type III pantothenate kinase: HUE56_13975.
Step 2: D-4'-Phosphopantothenate => (R)-4'-Phosphopantothenoyl-L-cysteine. CTP + D-4'-Phosphopantothenate + L-Cysteine <=> CMP + Diphosphate + (R)-4'-Phosphopantothenoyl-L-cysteine (R04231, EC 6.3.2.5). Catalysed by phosphopantothenoylcysteine decarboxylase / phosphopantothenate---cysteine ligase: coaBC (HUE56_09590).
Step 3: (R)-4'-Phosphopantothenoyl-L-cysteine => Pantetheine 4'-phosphate. (R)-4'-Phosphopantothenoyl-L-cysteine <=> Pantetheine 4'-phosphate + CO2 (R03269, EC 4.1.1.36). Catalysed by phosphopantothenoylcysteine decarboxylase / phosphopantothenate---cysteine ligase: coaBC.
Step 4: Pantetheine 4'-phosphate => Dephospho-CoA. ATP + Pantetheine 4'-phosphate <=> Diphosphate + Dephospho-CoA (R03035, EC 2.7.7.3). Catalysed by pantetheine-phosphate adenylyltransferase: coaD (HUE56_17600).
Step 5: Dephospho-CoA => CoA. ATP + Dephospho-CoA <=> ADP + CoA (R00130, EC 2.7.1.24). Catalysed by dephospho-CoA kinase: HUE56_10390.

[Molybdenum cofactor biosynthesis, GTP => molybdenum cofactor (module M00880, complete in this genome)]
Step 1: GTP => (8S)-3',8-Cyclo-7,8-dihydroguanosine 5'-triphosphate. GTP + S-Adenosyl-L-methionine + Reduced acceptor <=> (8S)-3',8-Cyclo-7,8-dihydroguanosine 5'-triphosphate + 5'-Deoxyadenosine + L-Methionine + Acceptor (R09394, EC 4.1.99.22). Catalysed by GTP 3',8-cyclase: moaA (HUE56_20145).
Step 2: (8S)-3',8-Cyclo-7,8-dihydroguanosine 5'-triphosphate => Precursor Z. (8S)-3',8-Cyclo-7,8-dihydroguanosine 5'-triphosphate + H2O <=> Precursor Z + Diphosphate (R11372, EC 4.6.1.17). Catalysed by cyclic pyranopterin monophosphate synthase: moaC (HUE56_18150).
Step 3: Precursor Z => Molybdopterin. Precursor Z + 2 Thiocarboxy-[sulfur-carrier protein] <=> Molybdopterin + 2 Sulfur-carrier protein (R09395, EC 2.8.1.12). Catalysed by molybdopterin synthase catalytic subunit: moaE (HUE56_16820).
Step 4: Molybdopterin => Adenylated molybdopterin. ATP + Molybdopterin <=> Diphosphate + Adenylated molybdopterin (R09726, EC 2.7.7.75). Catalysed by molybdopterin adenylyltransferase: moaB (HUE56_24235); molybdopterin adenylyltransferase: mog (HUE56_28575).
Step 5: Adenylated molybdopterin => Molybdoenzyme molybdenum cofactor. Adenylated molybdopterin + Molybdate <=> Molybdoenzyme molybdenum cofactor + AMP + H2O (R09735, EC 2.10.1.1). Catalysed by molybdopterin molybdotransferase: HUE56_12550, HUE56_12555, HUE56_16810, HUE56_18155, HUE56_18725.

[Adenine ribonucleotide biosynthesis, IMP => ADP,ATP (module M00049, complete in this genome)]
Step 1: IMP => N6-(1,2-Dicarboxyethyl)-AMP. GTP + IMP + L-Aspartate <=> GDP + Orthophosphate + N6-(1,2-Dicarboxyethyl)-AMP (R01135, EC 6.3.4.4). Catalysed by adenylosuccinate synthase: HUE56_03420.
Step 2: N6-(1,2-Dicarboxyethyl)-AMP => AMP. N6-(1,2-Dicarboxyethyl)-AMP <=> Fumarate + AMP (R01083, EC 4.3.2.2). Catalysed by adenylosuccinate lyase: HUE56_20445.
Step 3: AMP => ADP. ATP + AMP <=> 2 ADP (R00127, EC 2.7.4.3). Catalysed by adenylate kinase: HUE56_20745.
Step 4: ADP => ATP. ATP + NDP <=> ADP + Nucleoside triphosphate (R00331, EC 2.7.4.6). Catalysed by nucleoside-diphosphate kinase: ndk.

[Lipoic acid biosynthesis, plants and bacteria, octanoyl-ACP => dihydrolipoyl-E2/H (module M00881, complete in this genome)]
Step 1: Octanoyl-[acp] => [Lipoyl-carrier protein E2]-N6-octanoyl-L-lysine. Octanoyl-[acp] + Lipoyl-carrier protein E2 <=> [Lipoyl-carrier protein E2]-N6-octanoyl-L-lysine + Acyl-carrier protein (R12427, EC 2.3.1.181). Catalysed by lipoyl(octanoyl) transferase: lipB (HUE56_21535).
Step 2: [Lipoyl-carrier protein E2]-N6-octanoyl-L-lysine => Enzyme N6-(dihydrolipoyl)lysine. [Lipoyl-carrier protein E2]-N6-octanoyl-L-lysine + [Fe-S] cluster scaffold protein carrying a [4Fe-4S]2+ cluster + 2 S-Adenosyl-L-methionine + 2 Reduced [2Fe-2S] ferredoxin + 8 H+ <=> Enzyme N6-(dihydrolipoyl)lysine + [Fe-S] cluster scaffold protein + 2 Hydrogen sulfide + 4 Fe2+ + 2 L-Methionine + 2 5'-Deoxyadenosine + 2 Oxidized [2Fe-2S] ferredoxin (R12423, EC 2.8.1.8). Catalysed by lipoyl synthase: lipA (HUE56_16980), lipA (HUE56_19720).
Step 3: From the substrate of step 1: Octanoyl-[acp] => [Glycine cleavage system H]-N6-octanoyl-L-lysine. Octanoyl-[acp] + Glycine cleavage system H <=> [Glycine cleavage system H]-N6-octanoyl-L-lysine + Acyl-carrier protein (R12428, EC 2.3.1.181). Catalysed by lipoyl(octanoyl) transferase: lipB.
Step 4: [Glycine cleavage system H]-N6-octanoyl-L-lysine => Dihydrolipoylprotein. [Glycine cleavage system H]-N6-octanoyl-L-lysine + [Fe-S] cluster scaffold protein carrying a [4Fe-4S]2+ cluster + 2 S-Adenosyl-L-methionine + 2 Reduced [2Fe-2S] ferredoxin + 8 H+ <=> Dihydrolipoylprotein + [Fe-S] cluster scaffold protein + 2 Hydrogen sulfide + 4 Fe2+ + 2 L-Methionine + 2 5'-Deoxyadenosine + 2 Oxidized [2Fe-2S] ferredoxin (R12424, EC 2.8.1.8). Catalysed by lipoyl synthase: lipA.

[Glutathione biosynthesis, glutamate => glutathione (module M00118, complete in this genome)]
Step 1: L-Glutamate => gamma-L-Glutamyl-L-cysteine. ATP + L-Glutamate + L-Cysteine <=> ADP + Orthophosphate + gamma-L-Glutamyl-L-cysteine (R00894, EC 6.3.2.2). Catalysed by glutamate---cysteine ligase: HUE56_19945.
Step 2: gamma-L-Glutamyl-L-cysteine => Glutathione. ATP + gamma-L-Glutamyl-L-cysteine + Glycine <=> ADP + Orthophosphate + Glutathione (R00497, EC 6.3.2.3). Catalysed by glutathione synthase: gshB (HUE56_10805).

[Cobalamin biosynthesis, anaerobic, uroporphyrinogen III => sirohydrochlorin => cobyrinate a,c-diamide (module M00924, partly present)]
Step 1: Uroporphyrinogen III => Precorrin 2. 2 S-Adenosyl-L-methionine + Uroporphyrinogen III <=> 2 S-Adenosyl-L-homocysteine + Precorrin 2 (R03194, EC 2.1.1.107). Catalysed by uroporphyrin-III C-methyltransferase: cobA (HUE56_04835), cobA (HUE56_23095).
Step 2: Precorrin 2 => Sirohydrochlorin. Precorrin 2 + NAD+ <=> Sirohydrochlorin + NADH + H+ (R03947, EC 1.3.1.76). Catalysed by precorrin-2 dehydrogenase: HUE56_19545.
Step 3: Sirohydrochlorin => Cobalt-sirohydrochlorin. Reaction R05807.
Step 4: Cobalt-sirohydrochlorin => Cobalt-factor III. Cobalt-sirohydrochlorin + S-Adenosyl-L-methionine <=> Cobalt-factor III + S-Adenosyl-L-homocysteine (R05808, EC 2.1.1.151). Catalysed by precorrin-2/cobalt-factor-2 C20-methyltransferase: HUE56_04800.
Step 5: Cobalt-factor III => Cobalt-precorrin 4. S-Adenosyl-L-methionine + Cobalt-factor III + Reduced acceptor <=> S-Adenosyl-L-homocysteine + Cobalt-precorrin 4 + Acceptor (R11580, EC 2.1.1.272). Catalysed by precorrin-3B C17-methyltransferase / cobalt-factor III methyltransferase: cobJ (HUE56_04805).
Step 6: Cobalt-precorrin 4 => Cobalt-precorrin 5A. Cobalt-precorrin 4 + S-Adenosyl-L-methionine <=> Cobalt-precorrin 5A + S-Adenosyl-L-homocysteine (R05810, EC 2.1.1.271). Catalysed by precorrin-4/cobalt-precorrin-4 C11-methyltransferase: cobM (HUE56_04825).
Step 7: Cobalt-precorrin 5A => Cobalt-precorrin 5B. Cobalt-precorrin 5A + H2O <=> Cobalt-precorrin 5B + Acetaldehyde (R07772, EC 3.7.1.12). Catalysed by cobalt-precorrin 5A hydrolase: HUE56_04820.
Step 8: Cobalt-precorrin 5B => Cobalt-precorrin 6. Cobalt-precorrin 5B + S-Adenosyl-L-methionine <=> Cobalt-precorrin 6 + S-Adenosyl-L-homocysteine (R07773, EC 2.1.1.195). Catalysed by cobalt-precorrin-5B (C1)-methyltransferase: HUE56_04830.
Step 9: Cobalt-precorrin 6 => Cobalt-dihydro-precorrin 6. Cobalt-precorrin 6 + NADH + H+ <=> Cobalt-dihydro-precorrin 6 + NAD+ (R05812, EC 1.3.1.106). Catalysed by precorrin-6A/cobalt-precorrin-6A reductase: HUE56_04810.
Step 10: Cobalt-dihydro-precorrin 6 => Cobalt-precorrin 7. Cobalt-dihydro-precorrin 6 + S-Adenosyl-L-methionine <=> Cobalt-precorrin 7 + S-Adenosyl-L-homocysteine + CO2 (R07774, EC 2.1.1.196). Catalysed by precorrin-6B C5,15-methyltransferase / cobalt-precorrin-6B C5,C15-methyltransferase: cbiE (HUE56_04815).
Step 11: Cobalt-precorrin 7 => Cobalt-precorrin 8. Cobalt-precorrin 7 + S-Adenosyl-L-methionine <=> Cobalt-precorrin 8 + S-Adenosyl-L-homocysteine (R07775, EC 2.1.1.289). Catalysed by precorrin-6B C5,15-methyltransferase / cobalt-precorrin-6B C5,C15-methyltransferase: cbiE.
Step 12: Cobalt-precorrin 8 <=> Cobyrinate (R05814, EC 5.4.99.60). Catalysed by precorrin-8X/cobalt-precorrin-8 methylmutase: HUE56_04795.
Step 13: Cobyrinate => Cob(II)yrinate a,c diamide. Cobyrinate + 2 L-Glutamine + 2 ATP + 2 H2O <=> Cob(II)yrinate a,c diamide + 2 L-Glutamate + 2 ADP + 2 Orthophosphate (R05815, EC 6.3.5.11). Catalysed by cobyrinic acid a,c-diamide synthase: HUE56_04840.

[Cobalamin biosynthesis, aerobic, uroporphyrinogen III => precorrin 2 => cobyrinate a,c-diamide (module M00925, partly present)]
Step 1: Uroporphyrinogen III => Precorrin 2. Reaction R03194 (cobA), as in step 1 of module M00924.
Step 2: Precorrin 2 => Precorrin 3A. S-Adenosyl-L-methionine + Precorrin 2 <=> S-Adenosyl-L-homocysteine + Precorrin 3A + H+ (R03948, EC 2.1.1.130). Catalysed by precorrin-2/cobalt-factor-2 C20-methyltransferase: HUE56_04800.
Step 3: Precorrin 3A => Precorrin 3B. Precorrin 3A + Oxygen + NADH + H+ <=> Precorrin 3B + NAD+ + H2O (R05217, EC 1.14.13.83). Catalysed by precorrin-3B synthase: cobG (HUE56_04790).
Step 4: Precorrin 3B => Precorrin 4. S-Adenosyl-L-methionine + Precorrin 3B <=> S-Adenosyl-L-homocysteine + Precorrin 4 (R05180, EC 2.1.1.131). Catalysed by precorrin-3B C17-methyltransferase / cobalt-factor III methyltransferase: cobJ.
Step 5: Precorrin 4 => Precorrin 5. S-Adenosyl-L-methionine + Precorrin 4 <=> S-Adenosyl-L-homocysteine + Precorrin 5 (R05181, EC 2.1.1.133). Catalysed by precorrin-4/cobalt-precorrin-4 C11-methyltransferase: cobM.
Step 6: Precorrin 5 => Precorrin 6X. Reaction R05219.
Step 7: Precorrin 6X => Precorrin 6Y. Precorrin 6Y + NADP+ <=> Precorrin 6X + NADPH + H+ (R05150, EC 1.3.1.54). Catalysed by precorrin-6A/cobalt-precorrin-6A reductase: HUE56_04810.
Step 8: Precorrin 6Y => Precorrin 8X. 2 S-Adenosyl-L-methionine + Precorrin 6Y <=> 2 S-Adenosyl-L-homocysteine + Precorrin 8X + CO2 (R05149, EC 2.1.1.132). Catalysed by precorrin-6B C5,15-methyltransferase / cobalt-precorrin-6B C5,C15-methyltransferase: cbiE.
Step 9: Precorrin 8X <=> Hydrogenobyrinate (R05177, EC 5.4.99.61). Catalysed by precorrin-8X/cobalt-precorrin-8 methylmutase: HUE56_04795.
Step 10: Hydrogenobyrinate => Hydrogenobyrinate a,c diamide. Hydrogenobyrinate + 2 L-Glutamine + 2 ATP + 2 H2O <=> Hydrogenobyrinate a,c diamide + 2 Orthophosphate + 2 L-Glutamate + 2 ADP (R05224, EC 6.3.5.9). Catalysed by cobyrinic acid a,c-diamide synthase: HUE56_04840.
Step 11: Hydrogenobyrinate a,c diamide => Cob(II)yrinate a,c diamide. Hydrogenobyrinate a,c diamide + Cobalt ion + ATP + H2O <=> Cob(II)yrinate a,c diamide + Orthophosphate + ADP + H+ (R05227, EC 6.6.1.2). Catalysed by cobaltochelatase CobN: cobN (HUE56_04785); cobaltochelatase CobS: cobS (HUE56_10040), HUE56_29615; cobaltochelatase CobT: cobT (HUE56_10045).

[Riboflavin biosynthesis, plants and bacteria, GTP => riboflavin/FMN/FAD (module M00125, partly present)]
Step 1: GTP => 2,5-Diamino-6-(5-phospho-D-ribosylamino)pyrimidin-4(3H)-one. GTP + 4 H2O <=> Formate + 2,5-Diamino-6-(5-phospho-D-ribosylamino)pyrimidin-4(3H)-one + 2 Orthophosphate (R00425, EC 3.5.4.25). Catalysed by GTP cyclohydrolase II: ribA (HUE56_09190); 3,4-dihydroxy 2-butanone 4-phosphate synthase / GTP cyclohydrolase II: ribB (HUE56_03300), ribB (HUE56_19130).
Step 2: 2,5-Diamino-6-(5-phospho-D-ribosylamino)pyrimidin-4(3H)-one => 5-Amino-6-(5'-phosphoribosylamino)uracil. 2,5-Diamino-6-(5-phospho-D-ribosylamino)pyrimidin-4(3H)-one + H2O <=> 5-Amino-6-(5'-phosphoribosylamino)uracil + Ammonia (R03459, EC 3.5.4.26). Catalysed by diaminohydroxyphosphoribosylaminopyrimidine deaminase / 5-amino-6-(5-phosphoribosylamino)uracil reductase: ribD (HUE56_19120).
Step 3: 5-Amino-6-(5'-phosphoribosylamino)uracil => 5-Amino-6-(5'-phospho-D-ribitylamino)uracil. 5-Amino-6-(5'-phospho-D-ribitylamino)uracil + NADP+ <=> 5-Amino-6-(5'-phosphoribosylamino)uracil + NADPH + H+ (R03458, EC 1.1.1.193). Catalysed by diaminohydroxyphosphoribosylaminopyrimidine deaminase / 5-amino-6-(5-phosphoribosylamino)uracil reductase: ribD.
Step 4: 5-Amino-6-(5'-phospho-D-ribitylamino)uracil => 5-Amino-6-(1-D-ribitylamino)uracil. Reaction R07280.
Step 5: New starting compound: D-Ribulose 5-phosphate => L-3,4-Dihydroxybutan-2-one 4-phosphate. D-Ribulose 5-phosphate <=> L-3,4-Dihydroxybutan-2-one 4-phosphate + Formate (R07281, EC 4.1.99.12). Catalysed by 3,4-dihydroxy 2-butanone 4-phosphate synthase: ribB (HUE56_10755); 3,4-dihydroxy 2-butanone 4-phosphate synthase / GTP cyclohydrolase II: ribB.
Step 6: 5-Amino-6-(1-D-ribitylamino)uracil + L-3,4-Dihydroxybutan-2-one 4-phosphate => 6,7-Dimethyl-8-(D-ribityl)lumazine. 5-Amino-6-(1-D-ribitylamino)uracil + L-3,4-Dihydroxybutan-2-one 4-phosphate <=> 6,7-Dimethyl-8-(D-ribityl)lumazine + 2 H2O + Orthophosphate (R04457, EC 2.5.1.78). Catalysed by 6,7-dimethyl-8-ribityllumazine synthase: ribH (HUE56_19135), HUE56_26835.
Step 7: 6,7-Dimethyl-8-(D-ribityl)lumazine => Riboflavin. 2 6,7-Dimethyl-8-(D-ribityl)lumazine <=> Riboflavin + 5-Amino-6-(1-D-ribitylamino)uracil (R00066, EC 2.5.1.9). Catalysed by riboflavin synthase: HUE56_19125.
Step 8: Riboflavin => FMN. ATP + Riboflavin <=> ADP + FMN (R00549, EC 2.7.1.26). Catalysed by riboflavin kinase / FMN adenylyltransferase: HUE56_20655.
Step 9: FMN => FAD. ATP + FMN <=> Diphosphate + FAD (R00161, EC 2.7.7.2). Catalysed by riboflavin kinase / FMN adenylyltransferase: HUE56_20655.

[Pimeloyl-ACP biosynthesis, BioC-BioH pathway, malonyl-ACP => pimeloyl-ACP (module M00572, partly present)]
Step 1: Malonyl-[acyl-carrier protein] => Malonyl-[acp] methyl ester. Reaction R09543.
Step 2: Malonyl-[acp] methyl ester => 3-Ketoglutaryl-[acp] methyl ester. Malonyl-[acp] methyl ester + Malonyl-[acyl-carrier protein] <=> 3-Ketoglutaryl-[acp] methyl ester + CO2 + Acyl-carrier protein (R10115, EC 2.3.1.179). Catalysed by 3-oxoacyl-[acyl-carrier-protein] synthase II: fabF (HUE56_10705), fabF (HUE56_18490).
Step 3: 3-Ketoglutaryl-[acp] methyl ester => 3-Hydroxyglutaryl-[acp] methyl ester. 3-Ketoglutaryl-[acp] methyl ester + NADPH + H+ <=> 3-Hydroxyglutaryl-[acp] methyl ester + NADP+ (R10116, EC 1.1.1.100). Catalysed by 3-oxoacyl-[acyl-carrier protein] reductase: HUE56_03570, HUE56_04615, HUE56_06650, HUE56_07295, HUE56_17960, fabG (HUE56_18500), HUE56_24535.
Step 4: 3-Hydroxyglutaryl-[acp] methyl ester => Enoylglutaryl-[acp] methyl ester. 3-Hydroxyglutaryl-[acp] methyl ester <=> Enoylglutaryl-[acp] methyl ester + H2O (R10117, EC 4.2.1.59). Catalysed by 3-hydroxyacyl-[acyl-carrier-protein] dehydratase: fabZ (HUE56_18220).
Step 5: Enoylglutaryl-[acp] methyl ester => Glutaryl-[acp] methyl ester. Enoylglutaryl-[acp] methyl ester + NADPH + H+ <=> Glutaryl-[acp] methyl ester + NADP+ (R10118, EC 1.3.1.10). Catalysed by enoyl-[acyl-carrier protein] reductase I: fabI (HUE56_13715), fabI (HUE56_19255).
Step 6: Glutaryl-[acp] methyl ester => 3-Ketopimeloyl-[acp] methyl ester. Glutaryl-[acp] methyl ester + Malonyl-[acyl-carrier protein] <=> 3-Ketopimeloyl-[acp] methyl ester + CO2 + Acyl-carrier protein (R10119, EC 2.3.1.179). Catalysed by 3-oxoacyl-[acyl-carrier-protein] synthase II: fabF.
